One subsystem of filtered-Reactions.tbl (DriesClose/Validation-PaRMMoSaHN), a genome-scale metabolic model of an organism or community that the file does not name: 35 reactions and 19 genes.

1. ATP phosphohydrolase (protein-secreting), EC 7.1.2.2, 3.6.3.14
   H2O + ATP -> Phosphate + H+ + ADP  (cytosol)
   Genes: (BCPNCO_14665 and BCPNCO_14675) or BCPNCO_03545 or BCPNCO_08085 or BCPNCO_08355 or BCPNCO_08820 or BCPNCO_11130 or BCPNCO_11895 or BCPNCO_12245 or BCPNCO_14115 or BCPNCO_14120 or BCPNCO_16770 or BCPNCO_17450 or BCPNCO_19485

2. ATP:2'-deoxy-5-hydroxymethylcytidine-5'-diphosphate phosphotransferase, EC 2.7.4.6
   ATP + 2'-Deoxy-5-hydroxymethylcytidine-5'-diphosphate <-> ADP + 2'-Deoxy-5-hydroxymethylcytidine-5'-triphosphate  (cytosol)
   Genes: BCPNCO_15880

3. ATP:UDP phosphotransferase, EC 2.7.4.6
   ATP + UDP <-> ADP + UTP  (cytosol)
   Genes: BCPNCO_15880

4. UTP phosphohydrolase, EC 3.6.1.15
   H2O + UTP -> Phosphate + H+ + UDP  (cytosol)

5. ATP:GDP phosphotransferase, EC 2.7.4.6
   ATP + GDP <-> ADP + GTP  (cytosol)
   Genes: BCPNCO_15880

6. GTP phosphohydrolase (vesicle-releasing), EC 3.6.1.15
   H2O + GTP -> Phosphate + H+ + GDP  (cytosol)

7. Thiamin diphosphate phosphohydrolase, EC 3.6.1.15
   H2O + TPP -> Phosphate + 2 H+ + Thiamine phosphate  (cytosol)

8. dCMP aminohydrolase, EC 3.5.4.12
   H2O + H+ + dCMP -> NH3 + dUMP  (cytosol)
   Genes: BCPNCO_14720

9. 5,10-Methylenetetrahydrofolate:dUMP C-methyltransferase, EC 2.1.1.45
   5-10-Methylenetetrahydrofolate + dUMP -> Dihydrofolate + dTMP  (cytosol)
   Genes: BCPNCO_15345

10. TMDSf, EC 2.1.1.45
   5-10-Methylenetetrahydrofolate + dUMP + FMNH2 <-> H+ + FMN + Tetrahydrofolate + dTMP  (cytosol)
   Genes: BCPNCO_15345

11. nucleoside-triphosphatase (XTP), EC 3.6.1.15
   H2O + XTP -> Phosphate + H+ + XDP  (cytosol)

12. dCMP deaminase (CMP), EC 3.5.4.12
   H2O + H+ + CMP -> NH3 + UMP  (cytosol)
   Genes: BCPNCO_14720

13. ATP:nucleoside-diphosphate phosphotransferase, EC 2.7.4.6
   ATP + NDP <-> ADP + NTP  (cytosol)
   Genes: BCPNCO_15880

14. NTP phosphohydrolase, EC 3.6.1.15
   H2O + NTP -> Phosphate + H+ + NDP  (cytosol)

15. CTP phosphohydrolase, EC 3.6.1.15
   H2O + CTP -> Phosphate + H+ + CDP  (cytosol)

16. ATP:CDP phosphotransferase, EC 2.7.4.6
   ATP + CDP <-> ADP + CTP  (cytosol)
   Genes: BCPNCO_15880

17. 2'-Deoxycytidine diphosphate:oxidized-thioredoxin 2'-oxidoreductase, EC 1.17.4.1
   CDP + trdrd -> H2O + dCDP + trdox  (cytosol)
   Genes: BCPNCO_16745 and BCPNCO_16750

18. ATP:dCDP phosphotransferase, EC 2.7.4.6
   ATP + dCDP <-> ADP + dCTP  (cytosol)
   Genes: BCPNCO_15880

19. nucleoside triphosphate phosphohydrolase, EC 3.6.1.15
   H2O + dCTP -> Phosphate + H+ + dCDP  (cytosol)

20. 2'-Deoxyribonucleoside diphosphate:oxidized-thioredoxin 2'-oxidoreductase, EC 1.17.4.1
   H2O + trdox + 2'-Deoxyribonucleoside diphosphate <-> trdrd + Ribonucleoside diphosphate  (cytosol)
   Genes: BCPNCO_16745 and BCPNCO_16750

21. 2'-Deoxyadenosine 5'-diphosphate:oxidized-thioredoxin 2'-oxidoreductase, EC 1.17.4.1
   ADP + trdrd -> H2O + dADP + trdox  (cytosol)
   Genes: BCPNCO_16745 and BCPNCO_16750

22. ATP:dADP phosphotransferase, EC 2.7.4.6
   ATP + dADP <-> ADP + dATP  (cytosol)
   Genes: BCPNCO_15880

23. nucleoside triphosphate phosphohydrolase, EC 3.6.1.15
   H2O + dATP -> Phosphate + H+ + dADP  (cytosol)

24. 2'-Deoxyguanosine 5'-diphosphate:oxidized-thioredoxin 2'-oxidoreductase, EC 1.17.4.1
   GDP + trdrd -> H2O + dGDP + trdox  (cytosol)
   Genes: BCPNCO_16745 and BCPNCO_16750

25. ATP:dGDP phosphotransferase, EC 2.7.4.6
   ATP + dGDP <-> ADP + dGTP  (cytosol)
   Genes: BCPNCO_15880

26. nucleoside triphosphate phosphohydrolase, EC 3.6.1.15
   H2O + dGTP -> Phosphate + H+ + dGDP  (cytosol)

27. 2'-Deoxyuridine 5'-diphosphate:oxidized-thioredoxin 2'-oxidoreductase, EC 1.17.4.1
   UDP + trdrd -> H2O + dUDP + trdox  (cytosol)
   Genes: BCPNCO_16745 and BCPNCO_16750

28. ATP:dUDP phosphotransferase, EC 2.7.4.6
   ATP + dUDP <-> ADP + dUTP  (cytosol)
   Genes: BCPNCO_15880

29. dUTP nucleotidohydrolase, EC 3.6.1.15
   H2O + dUTP -> Phosphate + H+ + dUDP  (cytosol)

30. ITP phosphohydrolase, EC 3.6.1.15
   H2O + ITP -> Phosphate + H+ + IDP  (cytosol)

31. ATP:IDP phosphotransferase, EC 2.7.4.6
   ATP + IDP <-> ADP + ITP  (cytosol)
   Genes: BCPNCO_15880

32. ATP:dTDP phosphotransferase, EC 2.7.4.6
   ATP + dTDP <-> ADP + TTP  (cytosol)
   Genes: BCPNCO_15880

33. NUCLEOSIDE-TRIPHOSPHATASE-RXN, EC 3.6.1.15
   H2O + TTP -> Phosphate + H+ + dTDP  (cytosol)

34. ATP:dIDP phosphotransferase, EC 2.7.4.6
   ATP + dIDP <-> ADP + dITP  (cytosol)
   Genes: BCPNCO_15880

35. nucleoside-triphosphatase (dITP), EC 3.6.1.15
   H2O + dITP -> Phosphate + H+ + dIDP  (cytosol)

Genes: BCPNCO_14665, BCPNCO_14675, BCPNCO_03545, BCPNCO_08085, BCPNCO_08355, BCPNCO_08820, BCPNCO_11130, BCPNCO_11895, BCPNCO_12245, BCPNCO_14115, BCPNCO_14120, BCPNCO_16770, BCPNCO_17450, BCPNCO_19485, BCPNCO_15880, BCPNCO_14720, BCPNCO_15345, BCPNCO_16745, BCPNCO_16750

Subsystem: pyrimidine deoxyribonucleotides biosynthesis from CTP